AGORA2 Escherichia coli P12b: Methionine and cysteine metabolism
Organism: Escherichia coli P12b
23 reactions and 20 genes.

1. homoserine O-succinyltransferase (HSST), EC 2.3.1.46
   L-homoserine + Succinyl-CoA => CoA + O-Succinyl-L-homoserine  (cytosol)
   Genes: Escherichia_coli_P12b__.RAST.CDS.4615

2. O-succinylhomoserine lyase reversible (SHSL1r), EC 4.2.99.9
   L-cysteine + O-Succinyl-L-homoserine <=> L-cystathionine + H+ + Succinate  (cytosol)
   Genes: Escherichia_coli_P12b__.RAST.CDS.4550

3. cystathionine b-lyase (CYSTL), EC 4.4.1.8
   L-cystathionine + H2O => L-homocysteine + Ammonium + Pyruvate  (cytosol)
   Genes: Escherichia_coli_P12b__.RAST.CDS.3510 or Escherichia_coli_P12b__.RAST.CDS.3511

4. homocysteine S-methyltransferase (HCYSMT), EC 2.1.1.10
   S-Adenosyl-L-methionine + L-homocysteine => S-Adenosyl-L-homocysteine + H+ + L-methionine  (cytosol)
   Genes: Escherichia_coli_P12b__.RAST.CDS.339

5. Methyltransferase (5MTHCYST), EC 2.1.1.-
   5 Methyltetrahydropteroyltri L glutamate + S-Adenosyl-L-homocysteine + H+ <=> S-Adenosyl-L-methionine + Tetrahydropteroyltri L glutamate  (cytosol)
   Genes: Escherichia_coli_P12b__.RAST.CDS.4431

6. S-adenosylhomocysteine nucleosidase reversible (AHCYSNS_r), EC 3.2.2.9
   S-Adenosyl-L-homocysteine + H2O <=> Adenine + S-Ribosyl-L-homocysteine  (cytosol)
   Genes: Escherichia_coli_P12b__.RAST.CDS.163 and Escherichia_coli_P12b__.RAST.CDS.163

7. S-ribosylhomocysteine cleavage enzyme (RHCCE), EC 4.4.1.21
   S-Ribosyl-L-homocysteine => 4,5-dihydroxy-2,3-pentanedione + L-homocysteine  (cytosol)
   Genes: Escherichia_coli_P12b__.RAST.CDS.3151

8. Homocysteine Methyltransferase (HCYSMT2), EC 2.1.1.10
   L-homocysteine + S-Methyl-L-methionine => H+ + 2 L-methionine  (cytosol)
   Genes: Escherichia_coli_P12b__.RAST.CDS.339

9. Methionine Adenosyltransferase (METAT), EC 2.5.1.6
   ATP + H2O + L-methionine => S-Adenosyl-L-methionine + phosphate + Diphosphate  (cytosol)
   Genes: Escherichia_coli_P12b__.RAST.CDS.3423

10. L-methionine-S-oxide reductase, reversible (METSOXR1r), EC 1.8.4.13, 1.8.4.14
   L-Methionine Sulfoxide + Reduced thioredoxin <=> H2O + L-methionine + Oxidized thioredoxin  (cytosol)
   Genes: Escherichia_coli_P12b__.RAST.CDS.4847

11. 5-MethyltetrahydrofolateL-homocysteine S-methyltransferase (METSr), EC 2.1.1.13
   5-Methyltetrahydrofolate + L-homocysteine <=> H+ + L-methionine + 5,6,7,8-Tetrahydrofolate  (cytosol)
   Genes: Escherichia_coli_P12b__.RAST.CDS.4621

12. cysteine synthase (Thiosulfate) (CYSS3r), EC 2.5.1.47
   O-Acetyl-L-serine + Reduced thioredoxin + thiosulfate(2-) <=> Acetate + L-cysteine + H+ + Sulfite + Oxidized thioredoxin  (cytosol)
   Genes: Escherichia_coli_P12b__.RAST.CDS.2852

13. Cysteine Desulfhydrase (CYSDS), EC 4.4.1.1
   L-cysteine + H2O => Hydrogen sulfide + Ammonium + Pyruvate  (cytosol)
   Genes: Escherichia_coli_P12b__.RAST.CDS.3511 or Escherichia_coli_P12b__.RAST.CDS.3510

14. cysteine synthase (CYSS), EC 2.5.1.47
   O-Acetyl-L-serine + Hydrogen sulfide => Acetate + L-cysteine + H+  (cytosol)
   Genes: Escherichia_coli_P12b__.RAST.CDS.2852 or Escherichia_coli_P12b__.RAST.CDS.2859

15. Cysteine racemase (CYSR)
   L-cysteine <=> D-Cysteine  (cytosol)

16. D-cysteine desulfhydrase (DCYSDS)
   D-Cysteine + H2O <=> Hydrogen sulfide + Ammonium + Pyruvate  (cytosol)

17. O-Acetyl-L-homoserine succinate-lyase (adding cysteine) (METB1), EC 2.5.1.48
   O-Acetyl-L-homoserine + L-cysteine => Acetate + L-cystathionine + H+  (cytosol)
   Genes: Escherichia_coli_P12b__.RAST.CDS.4550

18. 5 methyltetrahydropteroyltriglutamate homocysteine S methyltransferase (MTHPTGHM), EC 2.1.1.14
   5 Methyltetrahydropteroyltri L glutamate + L-homocysteine => L-methionine + Tetrahydropteroyltri L glutamate  (cytosol)
   Genes: Escherichia_coli_P12b__.RAST.CDS.4431

19. O-succinylhomoserine lyase (elimination), reversible (SHSL4r), EC 4.2.99.9
   H2O + O-Succinyl-L-homoserine <=> 2-Oxobutanoate + H+ + Ammonium + Succinate  (cytosol)
   Genes: Escherichia_coli_P12b__.RAST.CDS.4550

20. RE3009C
   Phosphoadenosine phosphosulfate + Reduced thioredoxin => 2 H+ + adenosine 3,5-bismonophosphate(4-) + Sulfite + Oxidized thioredoxin  (cytosol)
   Genes: unknown gene and Escherichia_coli_P12b__.RAST.CDS.3220

21. Serine acetyltransferase (EC 2.3.1.30) (SERATi)
   Acetyl-CoA + L-serine => O-Acetyl-L-serine + CoA  (cytosol)
   Genes: Escherichia_coli_P12b__.RAST.CDS.4209

22. 2-keto-4-methylthiobutyrate transamination (UNK3), EC 2.6.1.5, 2.6.1.57
   2-keto-4-methylthiobutyrate + L-glutamate => 2-Oxoglutarate + L-methionine  (cytosol)
   Genes: Escherichia_coli_P12b__.RAST.CDS.623

23. L-Serine Ammonia-Lyase Ec:4.3.1.17 (r0060)
   L-serine => Ammonium + Pyruvate  (cytosol)
   Genes: (Escherichia_coli_P12b__.RAST.CDS.1419 or Escherichia_coli_P12b__.RAST.CDS.1284 or Escherichia_coli_P12b__.RAST.CDS.3259 or Escherichia_coli_P12b__.RAST.CDS.3646) and (Escherichia_coli_P12b__.RAST.CDS.3646 or Escherichia_coli_P12b__.RAST.CDS.3259 or Escherichia_coli_P12b__.RAST.CDS.1284 or Escherichia_coli_P12b__.RAST.CDS.1419)